One subsystem of AGORA2 Streptococcus agalactiae GB00891, a genome-scale metabolic model of Streptococcus agalactiae GB00891, version 2.01: 466 reactions and 129 genes (part 2 of 3).

158. Glucuronate transport in via proton symport Diclofenac Acyl Glucuronide
   Diclofenac Acyl Glucuronide [extracellular space] + H+ [extracellular space] -> Diclofenac Acyl Glucuronide [cytosol] + H+ [cytosol]

159. beta-glucuronidase reaction product export Diclofenac
   Diclofenac [cytosol] -> Diclofenac [extracellular space]

160. Glucuronate transport in via proton symport Di-N-Desethylamiodarone Glucuronide Conjugate (DDEA_Glc)
   Di-N-Desethylamiodarone Glucuronide Conjugate (DDEA_Glc) [extracellular space] + H+ [extracellular space] -> Di-N-Desethylamiodarone Glucuronide Conjugate (DDEA_Glc) [cytosol] + H+ [cytosol]

161. beta-glucuronidase reaction product export Di-N-Desethylamiodarone (DDEA)
   Di-N-Desethylamiodarone (DDEA) [cytosol] -> Di-N-Desethylamiodarone (DDEA) [extracellular space]

162. Glucuronate transport in via proton symport Desmethylastemozole Glucuronide
   Desmethylastemozole Glucuronide [extracellular space] + H+ [extracellular space] -> Desmethylastemozole Glucuronide [cytosol] + H+ [cytosol]

163. beta-glucuronidase reaction product export Desmethylastemizole
   Desmethylastemizole [cytosol] -> Desmethylastemizole [extracellular space]

164. Gemcitabine (2,2-difluorodeoxycytidine) Purine nucleoside ABC transporter
   ATP [cytosol] + Gemcitabine [extracellular space] + H2O [cytosol] -> ADP [cytosol] + Gemcitabine [cytosol] + H+ [cytosol] + phosphate [cytosol]
   Genes: 1154938.3.1575_23.peg or 1154938.3.1581_22.peg or 1154938.3.1582_23.peg or 1154938.3.1583_24.peg or 1154938.3.1584_25.peg

165. 2,2-Difluorodeoxyuridine export
   2,2-Difluorodeoxyuridine [cytosol] -> 2,2-Difluorodeoxyuridine [extracellular space]
   Genes: 1154938.3.1575_23.peg or 1154938.3.1581_22.peg or 1154938.3.1582_23.peg or 1154938.3.1583_24.peg or 1154938.3.1584_25.peg

166. Glucuronate transport in via proton symport Digoxin 16-Glucuronide
   Digoxin 16-Glucuronide [extracellular space] + H+ [extracellular space] -> Digoxin 16-Glucuronide [cytosol] + H+ [cytosol]

167. beta-glucuronidase reaction product export Digoxin
   Digoxin [cytosol] -> Digoxin [extracellular space]

168. Glucuronate transport in via proton symport Deleobuvir Glucuronide
   Deleobuvir Glucuronide [extracellular space] + H+ [extracellular space] -> Deleobuvir Glucuronide [cytosol] + H+ [cytosol]

169. beta-glucuronidase reaction product export Deleobuvir
   Deleobuvir [cytosol] -> Deleobuvir [extracellular space]

170. beta-glucuronidase reaction product export 5-O-Desmethyl Donepezil
   5-O-Desmethyl Donepezil [cytosol] -> 5-O-Desmethyl Donepezil [extracellular space]

171. beta-glucuronidase reaction product export 6-O-Desmethyldonepezil
   6-O-Desmethyldonepezil [cytosol] -> 6-O-Desmethyldonepezil [extracellular space]

172. Glucuronate transport in via proton symport Donepezil Metabolite M11
   Donepezil Metabolite M11 [extracellular space] + H+ [extracellular space] -> Donepezil Metabolite M11 [cytosol] + H+ [cytosol]

173. Glucuronate transport in via proton symport Donepezil Metabolite M12
   Donepezil Metabolite M12 [extracellular space] + H+ [extracellular space] -> Donepezil Metabolite M12 [cytosol] + H+ [cytosol]

174. Glucuronate transport in via proton symport Donepezil Metabolite M13
   Donepezil Metabolite M13 [extracellular space] + H+ [extracellular space] -> Donepezil Metabolite M13 [cytosol] + H+ [cytosol]

175. Glucuronate transport in via proton symport Donepezil Metabolite M14
   Donepezil Metabolite M14 [extracellular space] + H+ [extracellular space] -> Donepezil Metabolite M14 [cytosol] + H+ [cytosol]

176. beta-glucuronidase reaction product export Donepezil Metabolite M9
   Donepezil Metabolite M9 [cytosol] -> Donepezil Metabolite M9 [extracellular space]

177. Glucuronate transport in via proton symport Etravarine Dihydroxylated Glucuronide
   Etravarine Dihydroxylated Glucuronide [extracellular space] + H+ [extracellular space] -> Etravarine Dihydroxylated Glucuronide [cytosol] + H+ [cytosol]

178. beta-glucuronidase reaction product export Etravarine Dihydroxylated (M4  M5  M6)
   Etravarine Dihydroxylated (M4, M5, M6) [cytosol] -> Etravarine Dihydroxylated (M4, M5, M6) [extracellular space]

179. Glucuronate transport in via proton symport Dihydroxyvoriconazole Glucuronide
   Dihydroxyvoriconazole Glucuronide [extracellular space] + H+ [extracellular space] -> Dihydroxyvoriconazole Glucuronide [cytosol] + H+ [cytosol]

180. beta-glucuronidase reaction product export Dihydroxyvoriconazole
   Dihydroxyvoriconazole [cytosol] -> Dihydroxyvoriconazole [extracellular space]

181. Deoxyribose transport via ABC system
   ATP [cytosol] + 2-deoxy-D-ribose [extracellular space] + H2O [cytosol] -> ADP [cytosol] + 2-deoxy-D-ribose [cytosol] + H+ [cytosol] + phosphate [cytosol]
   Genes: SAG0347_RS113275 and SAG0347_RS113280 and SAG0347_RS113290 and SAG0347_RS113285
   MetaNetX MNXR53371

182. Glucuronate transport in via proton symport Dextrorphan O-Glucuronide
   Dextrorphan O-Glucuronide [extracellular space] + H+ [extracellular space] -> Dextrorphan O-Glucuronide [cytosol] + H+ [cytosol]

183. beta-glucuronidase reaction product export Dextrorphan
   Dextrorphan [cytosol] -> Dextrorphan [extracellular space]

184. D-Lactate Transport via Proton Symport
   H+ [extracellular space] + D-lactate [extracellular space] <-> H+ [cytosol] + D-lactate [cytosol]
   MetaNetX MNXR97838

185. Glucuronate transport in via proton symport Efavirenz Glucuronide
   Efavirenz Glucuronide [extracellular space] + H+ [extracellular space] -> Efavirenz Glucuronide [cytosol] + H+ [cytosol]

186. beta-glucuronidase reaction product export Efavirenz
   Efavirenz [cytosol] -> Efavirenz [extracellular space]

187. Glucuronate transport in via proton symport Eltrombopag Glucuronide (M2)
   Eltrombopag Glucuronide (M2) [extracellular space] + H+ [extracellular space] -> Eltrombopag Glucuronide (M2) [cytosol] + H+ [cytosol]

188. Glucuronate transport in via proton symport Eltrombopag M3 (Glucuronide Conjugate)
   Eltrombopag M3 (Glucuronide Conjugate) [extracellular space] + H+ [extracellular space] -> Eltrombopag M3 (Glucuronide Conjugate) [cytosol] + H+ [cytosol]

189. Glucuronate transport in via proton symport Eltrombopag M4 (Glucuronide Conjugate)
   Eltrombopag M4 (Glucuronide Conjugate) [extracellular space] + H+ [extracellular space] -> Eltrombopag M4 (Glucuronide Conjugate) [cytosol] + H+ [cytosol]

190. beta-glucuronidase reaction product export Eltrombopag
   Eltrombopag [cytosol] -> Eltrombopag [extracellular space]

191. beta-glucuronidase reaction product export estradiol
   Estradiol c [cytosol] -> Estradiol c [extracellular space]

192. beta-glucuronidase reaction product export estriol
   Estriol c [cytosol] -> Estriol c [extracellular space]

193. beta-glucuronidase reaction product export estrone
   Estrone cytosol [cytosol] -> Estrone cytosol [extracellular space]

194. ethanol reversible transport via proton symport
   Ethanol [extracellular space] + H+ [extracellular space] <-> Ethanol [cytosol] + H+ [cytosol]

195. Glucuronate transport in via proton symport Ezetimibe Glucuronide
   Ezetimibe Glucuronide [extracellular space] + H+ [extracellular space] -> Ezetimibe Glucuronide [cytosol] + H+ [cytosol]

196. beta-glucuronidase reaction product export Ezetimibe
   Ezetimibe [cytosol] -> Ezetimibe [extracellular space]

197. iron (II) transport via ABC system
   ATP [cytosol] + Fe2+ [extracellular space] + H2O [cytosol] -> ADP [cytosol] + Fe2+ [cytosol] + H+ [cytosol] + phosphate [cytosol]
   MetaNetX MNXR2211

198. iron (III) transport via ABC system, EC 3.6.3.30
   ATP [cytosol] + Fe3+ [extracellular space] + H2O [cytosol] -> ADP [cytosol] + Fe3+ [cytosol] + H+ [cytosol] + phosphate [cytosol]
   MetaNetX MNXR2227

199. Ferrichrome transport via ABC module
   ATP [cytosol] + Ferrichrome [extracellular space] + H2O [cytosol] -> ADP [cytosol] + Ferrichrome [cytosol] + H+ [cytosol] + phosphate [cytosol]
   Genes: (unknown gene and SAG0347_RS112535 and unknown genes and (SAG0347_RS111400 or SAG0347_RS112525) and unknown genes
   MetaNetX MNXR2233

200. iron (III) dicitrate transport via ABC system
   ATP [cytosol] + 2 Citrate [extracellular space] + Fe3+ [extracellular space] + H2O [cytosol] -> ADP [cytosol] + 2 Citrate [cytosol] + Fe3+ [cytosol] + H+ [cytosol] + phosphate [cytosol]
   Genes: SAG0347_RS112520
   MetaNetX MNXR2236

201. Folate Transport by ABCa11
   ATP [cytosol] + Folate [cytosol] + H2O [cytosol] -> ADP [cytosol] + Folate [extracellular space] + H+ [cytosol] + phosphate [cytosol]
   Genes: 1154938.3.650_27.peg

202. formate transport via diffusion
   Formate [extracellular space] <-> Formate [cytosol]

203. D-fructose transport via PEP:Pyr PTS
   D-Fructose [extracellular space] + Phosphoenolpyruvate [cytosol] -> D-Fructose 1-phosphate [cytosol] + Pyruvate [cytosol]
   Genes: SAG0347_RS114840 and SAG0347_RS114840 and unknown gene and SAG0347_RS114840 and SAG0347_RS114360
   MetaNetX MNXR82881

204. Glucuronate transport in via proton symport fluvstatin-glucuronide
   fluvstatin-glucuronide [extracellular space] + H+ [extracellular space] -> fluvstatin-glucuronide [cytosol] + H+ [cytosol]

205. Glucuronate transport in via proton symport des-isopropyl-dihydro-fluvastatin-tetranor-glucuronide
   des-isopropyl-dihydro-fluvastatin-tetranor-glucuronide [extracellular space] + H+ [extracellular space] -> des-isopropyl-dihydro-fluvastatin-tetranor-glucuronide [cytosol] + H+ [cytosol]

206. beta-glucuronidase reaction product export des-isopropyl-dihydro-fluvastatin-tetranor
   des-isopropyl-dihydro-fluvastatin-tetranor [cytosol] -> des-isopropyl-dihydro-fluvastatin-tetranor [extracellular space]

207. beta-glucuronidase reaction product export fluvastatin
   fluvastatin [cytosol] -> fluvastatin [extracellular space]

208. Galactitol transport via PEP:Pyr PTS
   galactitol [extracellular space] + Phosphoenolpyruvate [cytosol] -> Galactitol 1-phosphate [cytosol] + Pyruvate [cytosol]
   Genes: unknown genes and SAG0347_RS114360 and SAG0347_RS118565
   MetaNetX MNXR2532

209. D-galactose transport via ABC system, EC 3.6.3.17
   ATP [cytosol] + D-Galactose [extracellular space] + H2O [cytosol] -> ADP [cytosol] + D-Galactose [cytosol] + H+ [cytosol] + phosphate [cytosol]
   MetaNetX MNXR50923

210. D-glucosamine transport via PEP:Pyr PTS
   D-Glucosamine [extracellular space] + Phosphoenolpyruvate [cytosol] -> D-Glucosamine 6-phosphate [cytosol] + Pyruvate [cytosol]
   Genes: unknown gene and SAG0347_RS114360
   MetaNetX MNXR2545

211. gbbtn[c] ABC transport
   ATP [cytosol] + gamma-butyrobetaine [extracellular space] + H2O [cytosol] -> ADP [cytosol] + gamma-butyrobetaine [cytosol] + H+ [cytosol] + phosphate [cytosol]
   Genes: SAG0347_RS118525 and SAG0347_RS118530 and SAG0347_RS118525
   MetaNetX MNXR93926

212. Glycoaldehydye reversible transport
   glycolaldehyde [extracellular space] <-> glycolaldehyde [cytosol]
   MetaNetX MNXR2566

213. Glucuronate transport in via proton symport glucuronide-conjugate of 3-methoxy-acetaminophen
   glucuronide-conjugate of 3-methoxy-acetaminophen [extracellular space] + H+ [extracellular space] -> glucuronide-conjugate of 3-methoxy-acetaminophen [cytosol] + H+ [cytosol]

214. glucuronate transport in via proton symport
   D-glucuronate [extracellular space] + H+ [extracellular space] <-> D-glucuronate [cytosol] + H+ [cytosol]
   MetaNetX MNXR2684

215. D-glucose transport via ABC system, EC 3.6.3.17
   ATP [cytosol] + D-glucose [extracellular space] + H2O [cytosol] -> ADP [cytosol] + D-glucose [cytosol] + H+ [cytosol] + phosphate [cytosol]
   Genes: SAG0347_RS118900
   MetaNetX MNXR93922

216. D-glucose transport via PEP:Pyr PTS
   D-glucose [extracellular space] + Phosphoenolpyruvate [cytosol] -> D-Glucose 6-phosphate [cytosol] + Pyruvate [cytosol]
   Genes: (SAG0347_RS114360 and unknown genes or (SAG0347_RS119480 and SAG0347_RS119480)
   MetaNetX MNXR93928

217. L-glutamine transport via ABC system, EC 3.6.3.21
   ATP [cytosol] + L-glutamine [extracellular space] + H2O [cytosol] -> ADP [cytosol] + L-glutamine [cytosol] + H+ [cytosol] + phosphate [cytosol]
   Genes: 1154938.3.128_24.peg
   MetaNetX MNXR2704

218. Glucuronate transport in via proton symport Galantamine Glucuronide
   Galantamine Glucuronide [extracellular space] + H+ [extracellular space] -> Galantamine Glucuronide [cytosol] + H+ [cytosol]

219. beta-glucuronidase reaction product export Galantamine
   Galantamine [cytosol] -> Galantamine [extracellular space]

220. L-glutamate transport via proton symport, reversible
   L-glutamate [extracellular space] + H+ [extracellular space] <-> L-glutamate [cytosol] + H+ [cytosol]
   MetaNetX MNXR31615

221. Glycyl-L-asparagine transport via ABC system
   ATP [cytosol] + Glycyl-L-asparagine [extracellular space] + H2O [cytosol] -> ADP [cytosol] + Glycyl-L-asparagine [cytosol] + H+ [cytosol] + phosphate [cytosol]
   Genes: SAG0347_RS113110 or (SAG0347_RS113120 or SAG0347_RS111765) or (SAG0347_RS111760 or SAG0347_RS113115) or (SAG0347_RS112675 or SAG0347_RS113130)
   MetaNetX MNXR66738

222. Glycyl-L-aspartate transport via ABC system
   ATP [cytosol] + Glycyl-L-aspartate [extracellular space] + H2O [cytosol] -> ADP [cytosol] + Glycyl-L-aspartate [cytosol] + H+ [cytosol] + phosphate [cytosol]
   Genes: SAG0347_RS113110 or (SAG0347_RS111765 or SAG0347_RS113120) or (SAG0347_RS111760 or SAG0347_RS113115) or (SAG0347_RS112675 or SAG0347_RS113130)
   MetaNetX MNXR66732

223. Glycine betaine transport via ABC system
   ATP [cytosol] + glycine betaine [extracellular space] + H2O [cytosol] -> ADP [cytosol] + glycine betaine [cytosol] + H+ [cytosol] + phosphate [cytosol]
   Genes: (SAG0347_RS118525 and SAG0347_RS118530 and SAG0347_RS118525) or SAG0347_RS117565 or SAG0347_RS0110490 or SAG0347_RS118530
   MetaNetX MNXR2744

224. glycerol-3-phosphate transport in via proton symport irreversible
   Glycerol 3-phosphate [extracellular space] + H+ [extracellular space] -> Glycerol 3-phosphate [cytosol] + H+ [cytosol]
   Genes: WP_000914221.1 or SAG0347_RS111545

225. Gly-Cys ABC transporter
   ATP [cytosol] + Gly-Cys [extracellular space] + H2O [cytosol] -> ADP [cytosol] + Gly-Cys [cytosol] + H+ [cytosol] + phosphate [cytosol]
   Genes: SAG0347_RS113110 or (SAG0347_RS111765 or SAG0347_RS113120) or (SAG0347_RS113115 or SAG0347_RS111760) or (SAG0347_RS112675 or SAG0347_RS113130)
   MetaNetX MNXR29608

226. Glycerol Transport via Channel
   Glycerol [cytosol] <-> Glycerol [extracellular space]
   Genes: SAG0347_RS116225 or SAG0347_RS111200
   MetaNetX MNXR100343

227. Glycyl-L-glutamine transport via ABC system
   ATP [cytosol] + Glycyl-L-glutamine [extracellular space] + H2O [cytosol] -> ADP [cytosol] + Glycyl-L-glutamine [cytosol] + H+ [cytosol] + phosphate [cytosol]
   Genes: SAG0347_RS113110 or (SAG0347_RS111765 or SAG0347_RS113120) or (SAG0347_RS111760 or SAG0347_RS113115) or (SAG0347_RS112675 or SAG0347_RS113130)
   MetaNetX MNXR66739

228. Glycyl-L-glutamate transport via ABC system
   ATP [cytosol] + Glycyl-L-glutamate [extracellular space] + H2O [cytosol] -> ADP [cytosol] + Glycyl-L-glutamate [cytosol] + H+ [cytosol] + phosphate [cytosol]
   Genes: SAG0347_RS113110 or (SAG0347_RS111765 or SAG0347_RS113120) or (SAG0347_RS111760 or SAG0347_RS113115) or (SAG0347_RS112675 or SAG0347_RS113130)
   MetaNetX MNXR66729

229. Transport of Glycylleucine by the Apical Pept1 Amino Acid Transporters
   Glycylleucine [extracellular space] + H+ [extracellular space] -> Glycylleucine [cytosol] + H+ [cytosol]
   Genes: SAG0347_RS113110 or (SAG0347_RS111765 or SAG0347_RS113120) or (SAG0347_RS111760 or SAG0347_RS113115) or (SAG0347_RS113130 or SAG0347_RS112675)
   MetaNetX MNXR100350

230. Glycyl-L-methionine transport via ABC system
   ATP [cytosol] + Glycyl-L-methionine [extracellular space] + H2O [cytosol] -> ADP [cytosol] + Glycyl-L-methionine [cytosol] + H+ [cytosol] + phosphate [cytosol]
   Genes: SAG0347_RS113110 or (SAG0347_RS113120 or SAG0347_RS111765) or (SAG0347_RS111760 or SAG0347_RS113115) or (SAG0347_RS113130 or SAG0347_RS112675)
   MetaNetX MNXR66730

231. Glycyl-L-phenylalanine transport via ABC system
   ATP [cytosol] + Glycylphenylalanine [extracellular space] + H2O [cytosol] -> ADP [cytosol] + Glycylphenylalanine [cytosol] + H+ [cytosol] + phosphate [cytosol]
   Genes: SAG0347_RS113110 or (SAG0347_RS111765 or SAG0347_RS113120) or (SAG0347_RS111760 or SAG0347_RS113115) or (SAG0347_RS112675 or SAG0347_RS113130)
   MetaNetX MNXR29610

232. Glycyl-L-proline transport via ABC system
   ATP [cytosol] + Glycylproline [extracellular space] + H2O [cytosol] -> ADP [cytosol] + Glycylproline [cytosol] + H+ [cytosol] + phosphate [cytosol]
   Genes: SAG0347_RS113110 or (SAG0347_RS113120 or SAG0347_RS111765) or (SAG0347_RS111760 or SAG0347_RS113115) or (SAG0347_RS113130 or SAG0347_RS112675)
   MetaNetX MNXR27780

233. Glycyl-L-tyrosine transport via ABC system
   ATP [cytosol] + Glycyl-L-tyrosine [extracellular space] + H2O [cytosol] -> ADP [cytosol] + Glycyl-L-tyrosine [cytosol] + H+ [cytosol] + phosphate [cytosol]
   Genes: SAG0347_RS113110 or (SAG0347_RS113120 or SAG0347_RS111765) or (SAG0347_RS111760 or SAG0347_RS113115) or (SAG0347_RS112675 or SAG0347_RS113130)
   MetaNetX MNXR29611

234. Glucuronate transport in via proton symport Gemfibrozil 1-O-Beta-Glucuronide
   Gemfibrozil 1-O-Beta-Glucuronide [extracellular space] + H+ [extracellular space] -> Gemfibrozil 1-O-Beta-Glucuronide [cytosol] + H+ [cytosol]

235. Glucuronate transport in via proton symport M3 Glucuronide
   M3 Glucuronide [extracellular space] + H+ [extracellular space] -> M3 Glucuronide [cytosol] + H+ [cytosol]

236. beta-glucuronidase reaction product export Gemfibrozil M3 (Benzoic Acid Metabolite)
   Gemfibrozil M3 (Benzoic Acid Metabolite) [cytosol] -> Gemfibrozil M3 (Benzoic Acid Metabolite) [extracellular space]

237. Glucuronate transport in via proton symport M2 Glucuronide
   M2 Glucuronide [extracellular space] + H+ [extracellular space] -> M2 Glucuronide [cytosol] + H+ [cytosol]

238. beta-glucuronidase reaction product export Gemfibrozil M2 (Benzyl Alcohol Metabolite)
   Gemfibrozil M2 (Benzyl Alcohol Metabolite) [cytosol] -> Gemfibrozil M2 (Benzyl Alcohol Metabolite) [extracellular space]

239. Glucuronate transport in via proton symport M1 Glucuronide
   M1 Glucuronide [extracellular space] + H+ [extracellular space] -> M1 Glucuronide [cytosol] + H+ [cytosol]

240. beta-glucuronidase reaction product export Gemfibrozil M1 (4-Ring Hydroxylated Metabolite)
   Gemfibrozil M1 (4-Ring Hydroxylated Metabolite) [cytosol] -> Gemfibrozil M1 (4-Ring Hydroxylated Metabolite) [extracellular space]

241. beta-glucuronidase reaction product export Gemfibrozil
   Gemfibrozil [cytosol] -> Gemfibrozil [extracellular space]

242. Glucuronate transport in via proton symport glucuronide-thiomethyl-acetaminophen conjugate
   glucuronide-thiomethyl-acetaminophen conjugate [extracellular space] + H+ [extracellular space] -> glucuronide-thiomethyl-acetaminophen conjugate [cytosol] + H+ [cytosol]

243. H2O Transport via Diffusion
   H2O [extracellular space] <-> H2O [cytosol]
   MetaNetX MNXR98641

244. Heme transport via ABC system, EC 3.6.3.41
   ATP [cytosol] + H2O [cytosol] + Protoheme [extracellular space] -> ADP [cytosol] + H+ [cytosol] + Protoheme [cytosol] + phosphate [cytosol]
   MetaNetX MNXR76153

245. Transport of L-Histidine by Y+ Transporter
   L-histidine [cytosol] <-> L-histidine [extracellular space]
   Genes: 1154938.3.1844_16.peg

246. Hydroxymethylpyrimidine transport via ABC
   4-Amino-5-hydroxymethyl-2-methylpyrimidine [extracellular space] + ATP [cytosol] + H2O [cytosol] -> 4-Amino-5-hydroxymethyl-2-methylpyrimidine [cytosol] + ADP [cytosol] + H+ [cytosol] + phosphate [cytosol]
   Genes: 1154938.3.1254_28.peg or 1154938.3.1255_29.peg or 1154938.3.1256_26.peg

247. Glucuronate transport in via proton symport Hesperetin 3 7-Diglucuronide
   H+ [extracellular space] + Hesperetin 3,7-Diglucuronide [extracellular space] -> H+ [cytosol] + Hesperetin 3,7-Diglucuronide [cytosol]

248. Glucuronate transport in via proton symport Hesperetin 3-O-Glucuronide 7-Sulfate
   H+ [extracellular space] + Hesperetin 3-O-Glucuronide 7-Sulfate [extracellular space] -> H+ [cytosol] + Hesperetin 3-O-Glucuronide 7-Sulfate [cytosol]

249. beta-glucuronidase reaction product export Hesperetin 3-O-Sulfate
   Hesperetin 3-O-Sulfate [cytosol] -> Hesperetin 3-O-Sulfate [extracellular space]

250. Glucuronate transport in via proton symport Hesperetin 7-O-Glucuronide 3-Sulfate
   H+ [extracellular space] + Hesperetin 7-O-Glucuronide 3-Sulfate [extracellular space] -> H+ [cytosol] + Hesperetin 7-O-Glucuronide 3-Sulfate [cytosol]

251. beta-glucuronidase reaction product export Hesperetin 7-O-Sulfate
   Hesperetin 7-O-Sulfate [cytosol] -> Hesperetin 7-O-Sulfate [extracellular space]

252. beta-glucuronidase reaction product export Hesperetin
   Hesperetin [cytosol] -> Hesperetin [extracellular space]

253. Glucuronate transport in via proton symport ibuprofen acyl glucuronide
   H+ [extracellular space] + ibuprofen acyl glucuronide [extracellular space] -> H+ [cytosol] + ibuprofen acyl glucuronide [cytosol]

254. beta-glucuronidase reaction product export ibuprofen-S
   ibuprofen-S [cytosol] -> ibuprofen-S [extracellular space]

255. L-isoleucine transport via ABC system
   ATP [cytosol] + H2O [cytosol] + L-isoleucine [extracellular space] -> ADP [cytosol] + H+ [cytosol] + L-isoleucine [cytosol] + phosphate [cytosol]
   Genes: 1154938.3.964_22.peg or 1154938.3.965_23.peg or 1154938.3.966_26.peg or 1154938.3.967_25.peg or 1154938.3.968_24.peg
   MetaNetX MNXR3094

256. L-isoleucine reversible transport via proton symport
   H+ [extracellular space] + L-isoleucine [extracellular space] <-> H+ [cytosol] + L-isoleucine [cytosol]
   Genes: SAG0347_RS117020 or SAG0347_RS116130
   MetaNetX MNXR3095

257. Transport of L-Isoleucine  via Sodium Symport
   L-isoleucine [extracellular space] + Sodium [extracellular space] -> L-isoleucine [cytosol] + Sodium [cytosol]
   Genes: 1154938.3.913_27.peg
   MetaNetX MNXR100823

258. Glucuronate transport in via proton symport Indomethacin Glucuronide
   H+ [extracellular space] + Indomethacin Glucuronide [extracellular space] -> H+ [cytosol] + Indomethacin Glucuronide [cytosol]

259. beta-glucuronidase reaction product export Indomethacin
   Indomethacin [cytosol] -> Indomethacin [extracellular space]

260. Glucuronate transport in via proton symport Indanyl Glucuronide M1
   H+ [extracellular space] + Indanyl Glucuronide M1 [extracellular space] -> H+ [cytosol] + Indanyl Glucuronide M1 [cytosol]

261. beta-glucuronidase reaction product export Indinavir
   Indinavir [cytosol] -> Indinavir [extracellular space]

262. Glucuronate transport in via proton symport Isosorbide 5-Mononitrate 2-Beta-D-Glucuronide
   H+ [extracellular space] + Isosorbide 5-Mononitrate 2-Beta-D-Glucuronide [extracellular space] -> H+ [cytosol] + Isosorbide 5-Mononitrate 2-Beta-D-Glucuronide [cytosol]

263. beta-glucuronidase reaction product export Isosorbide 5-Mononitrate
   Isosorbide 5-Mononitrate [cytosol] -> Isosorbide 5-Mononitrate [extracellular space]

264. Glucuronate transport in via proton symport Ketoprofen Glucuronide
   H+ [extracellular space] + Ketoprofen Glucuronide [extracellular space] -> H+ [cytosol] + Ketoprofen Glucuronide [cytosol]

265. beta-glucuronidase reaction product export Ketoprofen (2-(3-Benzoylphenyl)Propionic Acid)
   Ketoprofen (2-(3-Benzoylphenyl)Propionic Acid) [cytosol] -> Ketoprofen (2-(3-Benzoylphenyl)Propionic Acid) [extracellular space]

266. L-leucine transport via ABC system
   ATP [cytosol] + H2O [cytosol] + L-leucine [extracellular space] -> ADP [cytosol] + H+ [cytosol] + L-leucine [cytosol] + phosphate [cytosol]
   Genes: 1154938.3.964_22.peg or 1154938.3.965_23.peg or 1154938.3.966_26.peg or 1154938.3.967_25.peg or 1154938.3.968_24.peg
   MetaNetX MNXR3222

267. L-leucine reversible transport via proton symport
   H+ [extracellular space] + L-leucine [extracellular space] <-> H+ [cytosol] + L-leucine [cytosol]
   Genes: SAG0347_RS116130 or SAG0347_RS117020
   MetaNetX MNXR3223

268. Transport of L-Leucine via Sodium Symport
   L-leucine [extracellular space] + Sodium [extracellular space] -> L-leucine [cytosol] + Sodium [cytosol]
   Genes: 1154938.3.913_27.peg
   MetaNetX MNXR101056

269. beta-glucuronidase reaction product export Losartan-E3174/ losartan-M6
   Losartan-E3174/ losartan-M6 [cytosol] -> Losartan-E3174/ losartan-M6 [extracellular space]

270. Glucuronate transport in via proton symport Losartan-N1-glucuronide
   H+ [extracellular space] + Losartan-N1-glucuronide [extracellular space] -> H+ [cytosol] + Losartan-N1-glucuronide [cytosol]

271. Glucuronate transport in via proton symport Losartan-M4 (glucuronide derivative)
   H+ [extracellular space] + Losartan-M4 (glucuronide derivative) [extracellular space] -> H+ [cytosol] + Losartan-M4 (glucuronide derivative) [cytosol]

272. Glucuronate transport in via proton symport Losartan-N2-glucuronide / Losartan-M7
   H+ [extracellular space] + Losartan-N2-glucuronide / Losartan-M7 [extracellular space] -> H+ [cytosol] + Losartan-N2-glucuronide / Losartan-M7 [cytosol]

273. beta-glucuronidase reaction product export Losartan
   Losartan [cytosol] -> Losartan [extracellular space]

274. L-lysine reversible transport via proton symport
   H+ [extracellular space] + L-lysine [extracellular space] <-> H+ [cytosol] + L-lysine [cytosol]
   Genes: 1154938.3.1518_25.peg
   MetaNetX MNXR3355

275. L-Lactate Reversible Transport via Proton Symport
   H+ [extracellular space] + L-lactate [extracellular space] <-> H+ [cytosol] + L-lactate [cytosol]
   MetaNetX MNXR101277

276. maltohexaose transport via ABC system
   ATP [cytosol] + H2O [cytosol] + Maltohexaose [extracellular space] -> ADP [cytosol] + H+ [cytosol] + Maltohexaose [cytosol] + phosphate [cytosol]
   Genes: SAG0347_RS111520 or SAG0347_RS111515 or SAG0347_RS111525
   MetaNetX MNXR55687

277. Maltotriose transport via ABC system, EC 3.6.3
   ATP [cytosol] + H2O [cytosol] + maltotriose [extracellular space] -> ADP [cytosol] + H+ [cytosol] + maltotriose [cytosol] + phosphate [cytosol]
   Genes: SAG0347_RS111520 and unknown gene and SAG0347_RS111515 and SAG0347_RS111525
   MetaNetX MNXR55689

278. maltose transport via ABC system, EC 3.6.3.19
   ATP [cytosol] + H2O [cytosol] + Maltose [extracellular space] -> ADP [cytosol] + H+ [cytosol] + Maltose [cytosol] + phosphate [cytosol]
   Genes: SAG0347_RS118900 or (SAG0347_RS111520 and SAG0347_RS111525 and SAG0347_RS111515)
   MetaNetX MNXR3403

279. maltose transport via PEP:Pyr PTS
   Maltose [extracellular space] + Phosphoenolpyruvate [cytosol] -> Maltose 6-phosphate [cytosol] + Pyruvate [cytosol]
   Genes: SAG0347_RS119480 and SAG0347_RS119480 and SAG0347_RS114360 and unknown gene
   MetaNetX MNXR3404

280. D-mannose transport via PEP:Pyr PTS
   D-Mannose [extracellular space] + Phosphoenolpyruvate [cytosol] -> D-Mannose 6-phosphate [cytosol] + Pyruvate [cytosol]
   Genes: (SAG0347_RS115735 or SAG0347_RS119425) or (SAG0347_RS115725 and unknown gene and SAG0347_RS115725 and SAG0347_RS115730 and SAG0347_RS114360)
   MetaNetX MNXR3429

281. Glucuronate transport in via proton symport Midazolam-glucuronide
   H+ [extracellular space] + Midazolam-Glucuronide [extracellular space] -> H+ [cytosol] + Midazolam-Glucuronide [cytosol]

282. Glucuronate transport in via proton symport Midazolam Glucuronide
   H+ [extracellular space] + Midazolam Glucuronide [extracellular space] -> H+ [cytosol] + Midazolam Glucuronide [cytosol]

283. beta-glucuronidase reaction product export Midazolam
   Midazolam [cytosol] -> Midazolam [extracellular space]

284. L-methionyl-L-alanine transport via ABC system
   ATP [cytosol] + H2O [cytosol] + L-methionyl-L-alanine [extracellular space] -> ADP [cytosol] + H+ [cytosol] + L-methionyl-L-alanine [cytosol] + phosphate [cytosol]
   Genes: SAG0347_RS113110 or (SAG0347_RS111765 or SAG0347_RS113120) or (SAG0347_RS113115 or SAG0347_RS111760) or (SAG0347_RS112675 or SAG0347_RS113130)
   MetaNetX MNXR79907

285. D-methionine transport via ABC system
   ATP [cytosol] + H2O [cytosol] + D-Methionine [extracellular space] -> ADP [cytosol] + H+ [cytosol] + D-Methionine [cytosol] + phosphate [cytosol]
   Genes: (SAG0347_RS112710 or SAG0347_RS114135 or SAG0347_RS116155) and unknown gene and (SAG0347_RS116140 or SAG0347_RS114130)
   MetaNetX MNXR3489

286. L-methionine S-oxide transport via ABC system
   ATP [cytosol] + H2O [cytosol] + L-Methionine Sulfoxide [extracellular space] -> ADP [cytosol] + H+ [cytosol] + L-Methionine Sulfoxide [cytosol] + phosphate [cytosol]
   Genes: (SAG0347_RS116155 or SAG0347_RS114135 or SAG0347_RS112710) and unknown gene and (SAG0347_RS116140 or SAG0347_RS114130)
   MetaNetX MNXR3496

287. L-methionine R-oxide transport via ABC system
   ATP [cytosol] + H2O [cytosol] + L-methionine-R-sulfoxide [extracellular space] -> ADP [cytosol] + H+ [cytosol] + L-methionine-R-sulfoxide [cytosol] + phosphate [cytosol]
   Genes: (SAG0347_RS116140 or SAG0347_RS114130) and (SAG0347_RS112710 or SAG0347_RS114135 or SAG0347_RS116155) and unknown gene
   MetaNetX MNXR27805

288. L-methionine transport via ABC system
   ATP [cytosol] + H2O [cytosol] + L-methionine [extracellular space] -> ADP [cytosol] + H+ [cytosol] + L-methionine [cytosol] + phosphate [cytosol]
   Genes: 1154938.3.1315_25.peg or 1154938.3.1317_23.peg or 1154938.3.1617_25.peg or 1154938.3.1906_23.peg or 1154938.3.1924_23.peg or 1154938.3.550_23.peg or 1154938.3.910_23.peg or 1154938.3.915_26.peg or 1154938.3.916_27.peg or 1154938.3.917_28.peg
   MetaNetX MNXR3503

289. Glucuronate transport in via proton symport Misonidazole Glucuronide
   H+ [extracellular space] + Misonidazole Glucuronide [extracellular space] -> H+ [cytosol] + Misonidazole Glucuronide [cytosol]

290. beta-glucuronidase reaction product export Misonidazole
   Misonidazole [cytosol] -> Misonidazole [extracellular space]

291. Menaquinone secretion (menaquinone 7)
   Menaquinone 7 [extracellular space] -> Menaquinone 7 [cytosol]
   MetaNetX MNXR80882

292. mannitol transport via PEP:Pyr PTS
   D-Mannitol [extracellular space] + Phosphoenolpyruvate [cytosol] -> D-Mannitol 1-phosphate [cytosol] + Pyruvate [cytosol]
   Genes: unknown genes and SAG0347_RS114360 and unknown gene
   MetaNetX MNXR38088

293. manganese transport via ABC system, EC 3.6.3.35
   ATP [cytosol] + H2O [cytosol] + Mn2+ [extracellular space] -> ADP [cytosol] + H+ [cytosol] + Mn2+ [cytosol] + phosphate [cytosol]
   Genes: SAG0347_RS117115 and SAG0347_RS117110 and SAG0347_RS117120 and unknown gene
   MetaNetX MNXR19986

294. manganese transport in via proton symport
   H+ [extracellular space] + Mn2+ [extracellular space] -> H+ [cytosol] + Mn2+ [cytosol]
   Genes: SAG0347_RS113995
   MetaNetX MNXR69476

295. Glucuronate transport in via proton symport Morphine 3-Glucuronide
   H+ [extracellular space] + Morphine 3-Glucuronide [extracellular space] -> H+ [cytosol] + Morphine 3-Glucuronide [cytosol]

296. Glucuronate transport in via proton symport Morphine 6-Glucuronide
   H+ [extracellular space] + Morphine 6-Glucuronide [extracellular space] -> H+ [cytosol] + Morphine 6-Glucuronide [cytosol]

297. beta-glucuronidase reaction product export Morphine
   Morphine [cytosol] -> Morphine [extracellular space]

298. Glucuronate transport in via proton symport Metronidazole Beta-D-Glucuronide
   H+ [extracellular space] + Metronidazole Beta-D-Glucuronide [extracellular space] -> H+ [cytosol] + Metronidazole Beta-D-Glucuronide [cytosol]

299. beta-glucuronidase reaction product export Metronidazole
   Metronidazole [cytosol] -> Metronidazole [extracellular space]

300. Nicotinic acid transport in via ABC transporter
   ATP [cytosol] + H2O [cytosol] + Nicotinate [extracellular space] -> ADP [cytosol] + H+ [cytosol] + Nicotinate [cytosol] + phosphate [cytosol]
   Genes: 1154938.3.945.peg

301. Sodium Proton Antiporter (H:Na Is 1:1)
   H+ [extracellular space] + Sodium [cytosol] <-> H+ [cytosol] + Sodium [extracellular space]
   Genes: (SAG0347_RS112840 or SAG0347_RS118720) or ((SAG0347_RS112840 or SAG0347_RS118720) and unknown gene)
   MetaNetX MNXR101803

302. Transport of Ammonium ion, EC 3.2.1.18
   Ammonium [extracellular space] <-> Ammonium [cytosol]
   MetaNetX MNXR82602

303. Glucuronate transport in via proton symport Nisoldipine (M5) Glucuronide
   H+ [extracellular space] + Nisoldipine (M5) Glucuronide [extracellular space] -> H+ [cytosol] + Nisoldipine (M5) Glucuronide [cytosol]

Subsystem: Transport, extracellular